Reactions with no subsystem in an organism or community that the file does not name (part 14 of 26)
Subsystem of ViNE (diCenzo-GC/ViNE_Reconstruction), a genome-scale metabolic model of an organism or community that the file does not name. It holds 4400 reactions and 2880 genes.

- BacteroidIZ_cpd00001 + BacteroidIZ_cpd00002 + BacteroidIZ_cpd03913 + BacteroidIZ_cpd00149 <-> 4 BacteroidIZ_cpd00067 + BacteroidIZ_cpd00009 + BacteroidIZ_cpd00008 + BacteroidIZ_cpd03914 in the cytosol. Hydrogenobyrinic acid a,c-diamide cobaltochelatase, encoded by BacteroidIZ_smc04303 and BacteroidIZ_smc00700 and BacteroidIZ_smc00701 and BacteroidIZ_smc04304.
- BacteroidIZ_cpd00067 + BacteroidIZ_cpd00020 + BacteroidIZ_cpd00056 -> BacteroidIZ_cpd00011 + BacteroidIZ_cpd03049b in the cytosol. Acetolactone synthease   thiamine diphosphate acetaldehyde transferase, encoded by BacteroidIZ_smc01431 and (BacteroidIZ_smc01430).
- BacteroidIZ_cpd00006 + BacteroidIZ_cpd02498 <-> BacteroidIZ_cpd00005 + BacteroidIZ_cpd00067 + BacteroidIZ_cpd02569 in the cytosol. (R)-2 3-dihydroxy-3-methylbutanoate oxidoreductase, encoded by BacteroidIZ_smc04346.
- BacteroidIZ_cpd00668 <-> BacteroidIZ_cpd02569 in the cytosol. Acetolactate methylmutase, encoded by BacteroidIZ_smc04346.
- BacteroidIZ_cpd00201 + BacteroidIZ_cpd02394 <-> BacteroidIZ_cpd00067 + BacteroidIZ_cpd00087 + BacteroidIZ_cpd02678 in the cytosol. Phosphoribosylglycinamide formyltransferase, encoded by BacteroidIZ_smc00614.
- BacteroidIZ_cpd00067 + BacteroidIZ_cpd00031 + BacteroidIZ_cpd11421 -> BacteroidIZ_cpd00001 + BacteroidIZ_cpd11420 + BacteroidIZ_cpd00295 in the cytosol. Ribonucleotide reductase: GDP, encoded by BacteroidIZ_smc01237.
- BacteroidIZ_cpd00005 + BacteroidIZ_cpd11420 -> BacteroidIZ_cpd00006 + BacteroidIZ_cpd11421 in the cytosol. Thioredoxin reductase, encoded by BacteroidIZ_smc01224 and BacteroidIZ_smc02761.
- BacteroidIZ_cpd00006 + BacteroidIZ_cpd00219 -> BacteroidIZ_cpd00005 + BacteroidIZ_cpd00011 + BacteroidIZ_cpd00868 in the cytosol. Prephenate dehydrogenase, encoded by BacteroidIZ_smc00711.
- BacteroidIZ_cpd00024 + BacteroidIZ_cpd00069 <-> BacteroidIZ_cpd00023 + BacteroidIZ_cpd00868 in the cytosol. Tyrosine transaminase, encoded by BacteroidIZ_smc01578 or BacteroidIZ_smc00294.
- BacteroidIZ_cpd00024 + BacteroidIZ_cpd00041 <-> BacteroidIZ_cpd00032 + BacteroidIZ_cpd00023 in the cytosol. Aspartate transaminase, encoded by BacteroidIZ_smc01578.
- BacteroidIZ_cpd00023 + BacteroidIZ_cpd02724 -> BacteroidIZ_cpd00024 + BacteroidIZ_cpd02698 in the cytosol. N Succinyl L 2 6 diaminoheptanedioate 2 ocoglytarate, encoded by BacteroidIZ_Unknown_2.
- BacteroidIZ_cpd00001 + BacteroidIZ_cpd02698 <-> BacteroidIZ_cpd00036 + BacteroidIZ_cpd00504 in the cytosol. Succinyl-diaminopimelate desuccinylase, encoded by BacteroidIZ_smc01096.
- BacteroidIZ_cpd00504 <-> BacteroidIZ_cpd00516 in the cytosol. Diaminopimelate epimerase, encoded by BacteroidIZ_smc03856.
- BacteroidIZ_cpd00002 + BacteroidIZ_cpd00516 + BacteroidIZ_cpd00525 -> BacteroidIZ_cpd00067 + BacteroidIZ_cpd00009 + BacteroidIZ_cpd00008 + BacteroidIZ_cpd02964 in the cytosol. UDP-N-acetylmuramoylalanyl-D-glutamate--2 6-diaminopimelate ligase, encoded by BacteroidIZ_smc01861.
- BacteroidIZ_cpd00002 + BacteroidIZ_cpd02964 + BacteroidIZ_cpd00731 -> BacteroidIZ_cpd00067 + BacteroidIZ_cpd00009 + BacteroidIZ_cpd00008 + BacteroidIZ_cpd02968 in the cytosol. UDP-N-acetylmuramoylalanyl-D-glutamyl-2 6-diaminopimelate--D-alanyl-D-alanine ligase, encoded by BacteroidIZ_smc01862.
- BacteroidIZ_cpd00067 + BacteroidIZ_cpd00008 + BacteroidIZ_cpd11421 -> BacteroidIZ_cpd00001 + BacteroidIZ_cpd11420 + BacteroidIZ_cpd00177 in the cytosol. Ribonucleotide reductase: ADP, encoded by BacteroidIZ_smc01237.
- BacteroidIZ_cpd00001 + BacteroidIZ_cpd01775 -> BacteroidIZ_cpd00067 + BacteroidIZ_cpd00012 + BacteroidIZ_cpd01777 in the cytosol. Phosphoribosyl-ATP pyrophosphatase, encoded by BacteroidIZ_smc02568.
- BacteroidIZ_cpd00067 + BacteroidIZ_cpd00038 + BacteroidIZ_cpd03919 <-> BacteroidIZ_cpd00012 + BacteroidIZ_cpd03920 in the cytosol. Adenosylcobinamide-phosphate guanylyltransferase, encoded by BacteroidIZ_smc04305.
- BacteroidIZ_cpd00067 + BacteroidIZ_cpd03423 + BacteroidIZ_cpd03920 <-> BacteroidIZ_cpd00126 + BacteroidIZ_cpd00166 in the cytosol. Cobalamin synthase, encoded by BacteroidIZ_smc04215.
- BacteroidIZ_cpd00002 + BacteroidIZ_cpd00126 <-> BacteroidIZ_cpd00008 + BacteroidIZ_cpd00031 in the cytosol. Guanylate kinase: GMP, encoded by BacteroidIZ_smc00577.
- BacteroidIZ_cpd00002 + BacteroidIZ_cpd00031 <-> BacteroidIZ_cpd00008 + BacteroidIZ_cpd00038 in the cytosol. Nucleoside disphosphate kinase: GDP, encoded by BacteroidIZ_smc00595.
- 4.2 BacteroidIZ_cpd00002 + 19930 BacteroidIZ_cpd00038 + 1197 BacteroidIZ_cpd11770 + 730 BacteroidIZ_cpd12036 + 529 BacteroidIZ_cpd12226 + 263 BacteroidIZ_cpd12313 + 93 BacteroidIZ_cpd12255 + 289 BacteroidIZ_cpd12060 + 843 BacteroidIZ_cpd12100 + 546 BacteroidIZ_cpd12256 + 1015 BacteroidIZ_cpd12003 + 319 BacteroidIZ_cpd01326 + 213 BacteroidIZ_cpd12105 + 30 BacteroidIZ_cpd12285 + 393 BacteroidIZ_cpd12335 + 501 BacteroidIZ_cpd12164 + 578 BacteroidIZ_cpd12132 + 513 BacteroidIZ_cpd12229 + 138 BacteroidIZ_cpd12336 + 228 BacteroidIZ_cpd12194 + 755 BacteroidIZ_cpd12133 + 582 BacteroidIZ_cpd12227 + 210 BacteroidIZ_cpd12228 -> 9964 BacteroidIZ_cpd00001 + 19934.2 BacteroidIZ_cpd00009 + 4.2 BacteroidIZ_cpd00008 + 19930 BacteroidIZ_cpd00031 + 1197 BacteroidIZ_cpd11906 + 730 BacteroidIZ_cpd11907 + 529 BacteroidIZ_cpd11909 + 263 BacteroidIZ_cpd11908 + 93 BacteroidIZ_cpd11910 + 289 BacteroidIZ_cpd11911 + 843 BacteroidIZ_cpd11913 + 546 BacteroidIZ_cpd11915 + 1015 BacteroidIZ_cpd11916 + 319 BacteroidIZ_cpd11917 + 243 BacteroidIZ_cpd11918 + 393 BacteroidIZ_cpd11919 + 501 BacteroidIZ_cpd11920 + 578 BacteroidIZ_cpd11921 + 513 BacteroidIZ_cpd11922 + 138 BacteroidIZ_cpd11923 + 228 BacteroidIZ_cpd11751 + 755 BacteroidIZ_cpd11924 + 582 BacteroidIZ_cpd11912 + 210 BacteroidIZ_cpd11914 + BacteroidIZ_cpdProFM in the cytosol. Ribosome biogenesis, tRNA modification, protein translation, encoded by BacteroidIZ_smc00323 and BacteroidIZ_smc00335 and BacteroidIZ_smc00363 and BacteroidIZ_smc00364 and BacteroidIZ_smc01152 and BacteroidIZ_smc04434 and (BacteroidIZ_smc00565) and BacteroidIZ_smc00567 and BacteroidIZ_smc00568 and BacteroidIZ_smc01803 and BacteroidIZ_smc01804 and BacteroidIZ_smc01369 and BacteroidIZ_smc01321 and BacteroidIZ_smc01320 and BacteroidIZ_smc01319 and BacteroidIZ_smc01318 and BacteroidIZ_smc01314 and BacteroidIZ_smc01313 and BacteroidIZ_smc01310 and BacteroidIZ_smc01309 and BacteroidIZ_smc01308 and BacteroidIZ_smc01307 and BacteroidIZ_smc01306 and BacteroidIZ_smc01305 and BacteroidIZ_smc01304 and BacteroidIZ_smc01303 and BacteroidIZ_smc01302 and BacteroidIZ_smc01301 and BacteroidIZ_smc01300 and BacteroidIZ_smc01299 and BacteroidIZ_smc01298 and BacteroidIZ_smc01297 and BacteroidIZ_smc01296 and BacteroidIZ_smc01295 and BacteroidIZ_smc01294 and BacteroidIZ_smc01293 and BacteroidIZ_smc01292 and BacteroidIZ_smc01291 and BacteroidIZ_smc01290 and BacteroidIZ_smc01287 and BacteroidIZ_smc01286 and BacteroidIZ_smc01283 and BacteroidIZ_smc02101 and BacteroidIZ_smc00485 and BacteroidIZ_smc03934 and BacteroidIZ_smc02692 and BacteroidIZ_smc00704 and BacteroidIZ_smc03990 and BacteroidIZ_smc04003 and BacteroidIZ_smc03770 and BacteroidIZ_smc03772 and BacteroidIZ_smc03859 and BacteroidIZ_smc03863 and BacteroidIZ_smc03881 and BacteroidIZ_smb20995 and BacteroidIZ_smc01722 and BacteroidIZ_smc02651 and BacteroidIZ_smc02098 and BacteroidIZ_smc02310 and BacteroidIZ_smc02914 and BacteroidIZ_smc00362 and BacteroidIZ_smc02436 and BacteroidIZ_smc02100 and BacteroidIZ_smc01312 and (BacteroidIZ_smc01311 or BacteroidIZ_smc01326) and BacteroidIZ_smc02405 and (BacteroidIZ_smc00579) and (BacteroidIZ_smc00357) and (BacteroidIZ_smc00349) and BacteroidIZ_smc01720 and BacteroidIZ_smc03861 and BacteroidIZ_smc02652 and BacteroidIZ_smc03860 and BacteroidIZ_smc01333 and BacteroidIZ_smc00427 and BacteroidIZ_smc03775.
- BacteroidIZ_cpd00002 + BacteroidIZ_cpd00084 + BacteroidIZ_cpd11910 -> BacteroidIZ_cpd00012 + BacteroidIZ_cpd00018 + BacteroidIZ_cpd12255 in the cytosol. L-Cysteinyl-tRNA(Cys) synthetase, encoded by BacteroidIZ_smc02551.
- BacteroidIZ_cpd00067 + BacteroidIZ_cpd00052 + BacteroidIZ_cpd08286 <-> BacteroidIZ_cpd00012 + BacteroidIZ_cpd08287 in the cytosol. MEP cytidylyltransferase, encoded by BacteroidIZ_smc01040.
- 5 BacteroidIZ_cpd00113 + BacteroidIZ_cpd00350 <-> 5 BacteroidIZ_cpd00012 + BacteroidIZ_cpd02557 in the cytosol. Octaprenyl-diphosphate synthase, encoded by BacteroidIZ_smc00860.
- BacteroidIZ_cpd00067 + BacteroidIZ_cpd00002 + BacteroidIZ_cpd00029 <-> BacteroidIZ_cpd00012 + BacteroidIZ_cpd03566 in the cytosol. Acetyl-CoA ligase - 1, encoded by BacteroidIZ_smc04093.
- BacteroidIZ_cpd00067 + BacteroidIZ_cpd00018 + BacteroidIZ_cpd00421 <-> BacteroidIZ_cpd00008 + BacteroidIZ_cpd00012 in the cytosol. Adenylate kinase inorganic triphosphate, encoded by BacteroidIZ_smc01288.
- BacteroidIZ_cpd00072 + BacteroidIZ_cpd00012 <-> BacteroidIZ_cpd00067 + BacteroidIZ_cpd00009 + BacteroidIZ_cpd00290 in the cytosol. Pyrophosphate D fructose 6 phosphate 1 phosphotransferase, encoded by BacteroidIZ_smc01852.
- BacteroidIZ_cpd00001 + BacteroidIZ_cpd00282 <-> BacteroidIZ_cpd00067 + BacteroidIZ_cpd00343 in the cytosol. Dihydroorotase, encoded by BacteroidIZ_smc02166.
- BacteroidIZ_cpd00067 + BacteroidIZ_cpd00810 -> BacteroidIZ_cpd00011 + BacteroidIZ_cpd00091 in the cytosol. Orotidine 51-phosphate decarboxylase, encoded by BacteroidIZ_smc00412.
- BacteroidIZ_cpd00002 + BacteroidIZ_cpd00091 <-> BacteroidIZ_cpd00008 + BacteroidIZ_cpd00014 in the cytosol. Uridylate kinase: UMP, encoded by BacteroidIZ_smc02099.
- BacteroidIZ_cpd00002 + BacteroidIZ_cpd00014 <-> BacteroidIZ_cpd00008 + BacteroidIZ_cpd00062 in the cytosol. Nucleoside diphosphate kinase: UDP, encoded by BacteroidIZ_smc00595.
- BacteroidIZ_cpd00001 + BacteroidIZ_cpd00002 + BacteroidIZ_cpd00053 + BacteroidIZ_cpd00062 -> 2 BacteroidIZ_cpd00067 + BacteroidIZ_cpd00009 + BacteroidIZ_cpd00008 + BacteroidIZ_cpd00023 + BacteroidIZ_cpd00052 in the cytosol. CTP synthetase, encoded by BacteroidIZ_smc01025.
- BacteroidIZ_cpd00067 + BacteroidIZ_cpd11421 + BacteroidIZ_cpd00096 -> BacteroidIZ_cpd00001 + BacteroidIZ_cpd11420 + BacteroidIZ_cpd00533 in the cytosol. Ribonucleotide reductase: CDP, encoded by BacteroidIZ_smc01237.
- BacteroidIZ_cpd00001 + BacteroidIZ_cpd01777 <-> BacteroidIZ_cpd02979 in the cytosol. Phosphoribosyl-AMP cyclohydrolase, encoded by BacteroidIZ_smc01004.
- BacteroidIZ_cpd02979 <-> BacteroidIZ_cpd02991 in the cytosol. Phosphoribosylformimino-5-aminoimidazole carboxamide ribotide isomerase, encoded by BacteroidIZ_smc02570.
- BacteroidIZ_cpd00053 + BacteroidIZ_cpd02991 -> BacteroidIZ_cpd00067 + BacteroidIZ_cpd00023 + BacteroidIZ_cpd02843 + BacteroidIZ_cpd02851 in the cytosol. imidazole glycerol phosphate, encoded by BacteroidIZ_smc02569 and BacteroidIZ_smc02572.
- BacteroidIZ_cpd02843 -> BacteroidIZ_cpd00001 + BacteroidIZ_cpd00930 in the cytosol. Imidazoleglycerol-phosphate dehydratase, encoded by BacteroidIZ_smc02574.
- BacteroidIZ_cpd00024 + BacteroidIZ_cpd00807 <-> BacteroidIZ_cpd00023 + BacteroidIZ_cpd00930 in the cytosol. Histidinol-phosphate aminotransferase, encoded by BacteroidIZ_smc02393.
- BacteroidIZ_cpd00024 + BacteroidIZ_cpd00616 <-> BacteroidIZ_cpd00023 + BacteroidIZ_cpd00219 in the cytosol. Prephenate transaminase, encoded by BacteroidIZ_smc01578 or BacteroidIZ_smc00294.
- BacteroidIZ_cpd00002 + BacteroidIZ_cpd00023 + BacteroidIZ_cpd11911 -> BacteroidIZ_cpd00012 + BacteroidIZ_cpd00018 + BacteroidIZ_cpd12828 in the cytosol. L-Glutamyl-tRNA(Gln) synthetase, encoded by BacteroidIZ_smc03172.
- BacteroidIZ_cpd00067 [cytosol] + BacteroidIZ_cpd00012 [cytosol] -> BacteroidIZ_cpd00067 [compartment p] + BacteroidIZ_cpd00012 [extracellular space]. biphosphate ABC transporter permease protein, encoded by BacteroidIZ_smc02861.
- 0.25 NoduleIZ_ATP[C] [C] + BacteroidIZ_cpd00012 [extracellular space] -> 0.25 NoduleIZ_PROTON[C] [C] + 0.25 NoduleIZ_Pi[C] [C] + 0.25 NoduleIZ_ADP[C] [C] + NoduleIZ_PPI[C] [C]. EXCT rev MNXM11, no gene assigned.
- NoduleIZ OXALACETIC ACID[C] + NoduleIZ_PPI[C] -> NoduleIZ_Pi[C] + NoduleIZ_CARBON-DIOXIDE[C] + NoduleIZ_PHOSPHO-ENOL-PYRUVATE[C] in the C. phosphoenolpyruvate carboxykinase (diphosphate), encoded by NoduleIZ_MtrunA17Chr2g0315891.
- NoduleIZ_Pi[C] [C] + NoduleIZ_PROTON[H] [H] + NoduleIZ_PHOSPHO-ENOL-PYRUVATE[H] [H] <-> NoduleIZ_PROTON[C] [C] + NoduleIZ_Pi[H] [H] + NoduleIZ_PHOSPHO-ENOL-PYRUVATE[C] [C]. THC PEP Pi, no gene assigned.
- 4 NoduleIZ_PROTON[H] [H] + NoduleIZ_ATP[H] [H] <-> 4 NoduleIZ_PROTON[C] [C] + NoduleIZ_ATP[C] [C]. THC ATP, no gene assigned.
- NoduleIZ_ADP[C] [C] + NoduleIZ_PROTON[H] [H] + NoduleIZ_ATP[H] [H] <-> NoduleIZ_PROTON[C] [C] + NoduleIZ_ATP[C] [C] + NoduleIZ_ADP[H] [H]. THC ATP ADP, no gene assigned.
- NoduleIZ_PROTON[H] [H] + NoduleIZ_FORMATE[H] [H] <-> NoduleIZ_PROTON[C] [C] + NoduleIZ_FORMATE[C] [C]. THC FORMATE, no gene assigned.
- 2 NoduleIZ_PROTON[H] [H] + NoduleIZ_FUM[H] [H] <-> 2 NoduleIZ_PROTON[C] [C] + NoduleIZ_FUM[C] [C]. THC FUM, no gene assigned.
- NoduleIZ_PROTON[C] [C] + NoduleIZ_MAL[C] [C] + NoduleIZ_GLT[H] [H] <-> NoduleIZ_PROTON[H] [H] + NoduleIZ_MAL[H] [H] + NoduleIZ_GLT[C] [C]. THC GLT MAL, no gene assigned.
- NoduleIZ_PROTON[H] [H] + NoduleIZ_GLYOX[H] [H] <-> NoduleIZ_PROTON[C] [C] + NoduleIZ_GLYOX[C] [C]. THC GLYOX, no gene assigned.
- NoduleIZ_PROTON[H] [H] + NoduleIZ_L-ASPARTATE[H] [H] <-> NoduleIZ_PROTON[C] [C] + NoduleIZ_L-ASPARTATE[C] [C]. THC L-ASPARTATE, no gene assigned.
- NoduleIZ_PROTON[H] [H] + NoduleIZ_L-GAMMA-GLUTAMYLCYSTEINE[H] [H] <-> NoduleIZ_PROTON[C] [C] + NoduleIZ_L-GAMMA-GLUTAMYLCYSTEINE[C] [C]. THC L-GAMMA-GLUTAMYLCYSTEINE, no gene assigned.
- NoduleIZ_PROTON[H] [H] + NoduleIZ LINOLEIC ACID[H] [H] <-> NoduleIZ_PROTON[C] [C] + NoduleIZ LINOLEIC ACID[C] [C]. THC LINOLEIC ACID, no gene assigned.
- NoduleIZ_PROTON[H] [H] + NoduleIZ LINOLENIC ACID[H] [H] <-> NoduleIZ_PROTON[C] [C] + NoduleIZ LINOLENIC ACID[C] [C]. THC LINOLENIC ACID, no gene assigned.
- 2 NoduleIZ_PROTON[H] [H] + NoduleIZ_METHYLENE-THF[H] [H] <-> 2 NoduleIZ_PROTON[C] [C] + NoduleIZ_METHYLENE-THF[C] [C]. THC METHYLENE-THF, no gene assigned.
- 2 NoduleIZ_PROTON[M] [M] + NoduleIZ_METHYLENE-THF[M] [M] <-> 2 NoduleIZ_PROTON[C] [C] + NoduleIZ_METHYLENE-THF[C] [C]. TMC METHYLENE-THF, no gene assigned.
- NoduleIZ_NAD[C] [C] + 2 NoduleIZ_PROTON[H] [H] + NoduleIZ_ADP[H] [H] <-> 2 NoduleIZ_PROTON[C] [C] + NoduleIZ_ADP[C] [C] + NoduleIZ_NAD[H] [H]. THC NAD, no gene assigned.
- 2 NoduleIZ_PROTON[H] [H] + NoduleIZ NICOTINATE NUCLEOTIDE[H] [H] <-> 2 NoduleIZ_PROTON[C] [C] + NoduleIZ NICOTINATE NUCLEOTIDE[C] [C]. THC NICOTINATE NUCLEOTIDE, no gene assigned.
- NoduleIZ_PROTON[H] [H] + NoduleIZ_OLEATE-CPD[H] [H] <-> NoduleIZ_PROTON[C] [C] + NoduleIZ_OLEATE-CPD[C] [C]. THC OLEATE-CPD, no gene assigned.
- NoduleIZ_PROTON[H] [H] + NoduleIZ_OROTATE[H] [H] <-> NoduleIZ_PROTON[C] [C] + NoduleIZ_OROTATE[C] [C]. THC OROTATE, no gene assigned.
- NoduleIZ_PROTON[H] [H] + NoduleIZ_PALMITATE[H] [H] <-> NoduleIZ_PROTON[C] [C] + NoduleIZ_PALMITATE[C] [C]. THC PALMITATE, no gene assigned.
- 1306.31 NoduleIZ_WATER[C] [C] + 12.2873 NoduleIZ_Charged-ARG-tRNAs[C] [C] + 41.8196 NoduleIZ_Charged-ASN-tRNAs[C] [C] + 13.346 NoduleIZ_Charged-CYS-tRNAs[C] [C] + 33.7071 NoduleIZ_Charged-GLN-tRNAs[C] [C] + 33.7126 NoduleIZ_Charged-GLT-tRNAs[C] [C] + 94.5239 NoduleIZ_Charged-GLY-tRNAs[C] [C] + 12.6363 NoduleIZ_Charged-HIS-tRNAs[C] [C] + 2.897 NoduleIZ_Charged-ILE-tRNAs[C] [C] + 64.0845 NoduleIZ_Charged-ALA-tRNAs[C] [C] + 41.8269 NoduleIZ_Charged-ASP-tRNAs[C] [C] + 29.2261 NoduleIZ_Charged-LEU-tRNAs[C] [C] + 36.0533 NoduleIZ_Charged-LYS-tRNAs[C] [C] + 10.8367 NoduleIZ_Charged-MET-tRNAs[C] [C] + 28.5224 NoduleIZ_Charged-PHE-tRNAs[C] [C] + 16.111 NoduleIZ_Charged-PRO-tRNAs[C] [C] + 41.4576 NoduleIZ_Charged-SER-tRNAs[C] [C] + 30.203 NoduleIZ_Charged-THR-tRNAs[C] [C] + 23.7224 NoduleIZ_Charged-TRP-tRNAs[C] [C] + 27.4733 NoduleIZ_Charged-TYR-tRNAs[C] [C] + 19.836 NoduleIZ_Charged-VAL-tRNAs[C] [C] + 2.0616 NoduleIZ_ATP[C] [C] + 10.6708 NoduleIZ_OLEATE-CPD[C] [C] + 1179.22 NoduleIZ_WATER[G] [G] + 51.3531 NoduleIZ_MAL[C] [C] + 2.0616 NoduleIZ_CTP[C] [C] + 144.656 NoduleIZ_GLT[C] [C] + 2.0616 NoduleIZ_GTP[C] [C] + 6.1855 NoduleIZ_L-ASPARTATE[C] [C] + 37.2618 NoduleIZ LINOLEIC ACID[C] [C] + 25.5258 NoduleIZ LINOLENIC ACID[C] [C] + 18.4652 NoduleIZ_PALMITATE[C] [C] + 15.5415 NoduleIZ STEARIC ACID[C] [C] + 2.0616 NoduleIZ_UTP[C] [C] + 19.6288 NoduleIZ_CIT[C] [C] + 31.4883 NoduleIZ_SUC[C] [C] + 34.4497 NoduleIZ_MYO-INOSITOL[C] [C] + 236.294 NoduleIZ_GLC[C] [C] + 202.218 NoduleIZ_SUCROSE[C] [C] + 32.1207 NoduleIZ_GLY[C] [C] + 226.464 NoduleIZ_UDP-L-ARABINOSE[C] [C] + 33.9462 NoduleIZ_ASN[C] [C] + 4.4021 NoduleIZ_ILE[C] [C] + 15.2856 NoduleIZ_VAL[C] [C] + 11.1327 NoduleIZ_DATP[C] [C] + 6.8233 NoduleIZ_DCTP[C] [C] + 6.8233 NoduleIZ_DGTP[C] [C] + 11.1327 NoduleIZ_TTP[C] [C] + 156.207 NoduleIZ_BETA-D-FRUCTOSE[C] [C] + 1.745 NoduleIZ_PHE[C] [C] + 4.1433 NoduleIZ_PRO[C] [C] + 36.3202 NoduleIZ_COUMARYL-ALCOHOL[C] [C] + 49.8636 NoduleIZ_SINAPYL-ALCOHOL[C] [C] + 384.503 NoduleIZ_CONIFERYL-ALCOHOL[C] [C] + 9.1321 NoduleIZ_CPD-8046[C] [C] + 24.3725 NoduleIZ_UDP-L-RHAMNOSE[C] [C] + 83.4091 NoduleIZ_GDP-L-GALACTOSE[C] [C] + 4.9997 NoduleIZ_5-OXOPROLINE[C] [C] + 8.7393 NoduleIZ_THR[C] [C] + 313.623 NoduleIZ_UDP-D-GALACTURONATE[C] [C] + 32.4075 NoduleIZ GUANOSINE DIPHOSPHATE FUCOSE[G] [G] + 268.78 NoduleIZ_GDP-MANNOSE[G] [G] + 1619.31 NoduleIZ_CELLULOSE[G] [G] + 878.034 NoduleIZ_UDP-D-XYLOSE[G] [G] -> 389.296 NoduleIZ_PROTON[C] [C] + 12.2873 NoduleIZ_ARG-tRNAs[C] [C] + 41.8196 NoduleIZ_ASN-tRNAs[C] [C] + 13.346 NoduleIZ_CYS-tRNAs[C] [C] + 33.7071 NoduleIZ_GLN-tRNAs[C] [C] + 33.7126 NoduleIZ_GLT-tRNAs[C] [C] + 94.5239 NoduleIZ_GLY-tRNAs[C] [C] + 12.6363 NoduleIZ_HIS-tRNAs[C] [C] + 2.897 NoduleIZ_ILE-tRNAs[C] [C] + 64.0845 NoduleIZ_ALA-tRNAs[C] [C] + 41.8269 NoduleIZ_ASP-tRNAs[C] [C] + 29.2261 NoduleIZ_LEU-tRNAs[C] [C] + 36.0533 NoduleIZ_LYS-tRNAs[C] [C] + 10.8367 NoduleIZ_MET-tRNAs [C] + 28.5224 NoduleIZ_PHE-tRNAs[C] [C] + 16.111 NoduleIZ_PRO-tRNAs[C] [C] + 41.4576 NoduleIZ_SER-tRNAs[C] [C] + 30.203 NoduleIZ_THR-tRNAs[C] [C] + 23.7224 NoduleIZ_TRP-tRNAs[C] [C] + 27.4733 NoduleIZ_TYR-tRNAs[C] [C] + 19.836 NoduleIZ_VAL-tRNAs[C] [C] + 44.1585 NoduleIZ_PPI[C] [C] + 564.459 NoduleIZ_UDP[C] [C] + 83.4091 NoduleIZ_GDP[C] [C] + 1179.22 NoduleIZ_PROTON[G] [G] + 301.188 NoduleIZ_GDP[G] [G] + 878.034 NoduleIZ_UDP[G] [G] + 1.0852 NoduleIZ_BiomassRoot [cytosol]. BiomassRoot, no gene assigned.
- NoduleIZ_WATER[C] + NoduleIZ_PPI[C] -> NoduleIZ_PROTON[C] + 2 NoduleIZ_Pi[C] in the C. inorganic diphosphatase, encoded by NoduleIZ_MtrunA17Chr1g0182331 or NoduleIZ_MtrunA17Chr5g0404551.
- NoduleIZ_PROTON[H] [H] + NoduleIZ_PYRUVATE[H] [H] <-> NoduleIZ_PROTON[C] [C] + NoduleIZ_PYRUVATE[C] [C]. THC PYRUVATE, no gene assigned.
- 2 NoduleIZ_PROTON[H] [H] + NoduleIZ_Pi[H] [H] <-> 2 NoduleIZ_PROTON[C] [C] + NoduleIZ_Pi[C] [C]. THC Pi H+, no gene assigned.
- NoduleIZ_PROTON[C] [C] + NoduleIZ_ADENOSYL-HOMO-CYS[C] [C] + NoduleIZ_S-ADENOSYLMETHIONINE[H] [H] <-> NoduleIZ_S-ADENOSYLMETHIONINE[C] [C] + NoduleIZ_PROTON[H] [H] + NoduleIZ_ADENOSYL-HOMO-CYS[H] [H]. THC SAM SHAC, no gene assigned.
- 2 NoduleIZ_PROTON[H] [H] + NoduleIZ_SULFATE[H] [H] <-> 2 NoduleIZ_PROTON[C] [C] + NoduleIZ_SULFATE[C] [C]. THC SO4, no gene assigned.
- NoduleIZ_PROTON[H] [H] + NoduleIZ STEARIC ACID[H] [H] <-> NoduleIZ_PROTON[C] [C] + NoduleIZ STEARIC ACID[C] [C]. THC STEARIC ACID, no gene assigned.
- 2 NoduleIZ_PROTON[H] [H] + NoduleIZ_THF[H] [H] <-> 2 NoduleIZ_PROTON[C] [C] + NoduleIZ_THF[C] [C]. THC THF, no gene assigned.
- NoduleIZ_PROTON[C] [C] + NoduleIZ_THIAMINE[H] [H] <-> NoduleIZ_PROTON[H] [H] + NoduleIZ_THIAMINE[C] [C]. THC THIAMINE, no gene assigned.
- NoduleIZ_WATER[H] + NoduleIZ_NAD[H] + NoduleIZ_GLY[H] <-> 2 NoduleIZ_PROTON[H] + NoduleIZ_GLYOX[H] + NoduleIZ_NADH[H] + NoduleIZ_AMMONIA[H] in the H. glycine dehydrogenase, encoded by NoduleIZ_MtrunA17Chr1g0151501.
- NoduleIZ_PROTON[H] + NoduleIZ_NADH[H] + NoduleIZ_Oxidized-flavodoxins[H] <-> NoduleIZ_NAD[H] + NoduleIZ_Reduced-flavodoxins[H] in the H. NADH dehydrogenase, encoded by NoduleIZ_MtrunA17Chr6g0470231.
- NoduleIZ_OXYGEN-MOLECULE[H] + NoduleIZ_Reduced-flavodoxins[H] + NoduleIZ_Stearoyl-ACPs[H] <-> 2 NoduleIZ_WATER[H] + NoduleIZ_Oxidized-flavodoxins[H] + NoduleIZ_Oleoyl-ACPs[H] in the H. acyl-[acyl-carrier-protein] desaturase, encoded by NoduleIZ_MtrunA17Chr5g0406961.
- NoduleIZ_WATER[H] [H] <-> NoduleIZ_WATER[C] [C]. THC WATER, no gene assigned.
- NoduleIZ_WATER[G] [G] <-> NoduleIZ_WATER[C] [C]. TGC WATER, no gene assigned.
- NoduleIZ_WATER[M] [M] <-> NoduleIZ_WATER[C] [C]. TMC WATER, no gene assigned.
- NoduleIZ_WATER[C] + NoduleIZ_Ox-Thioredoxin[C] + NoduleIZ_DGDP[C] <-> NoduleIZ_GDP[C] + NoduleIZ_Red-Thioredoxin[C] in the C. GDPREDUCT-RXN, encoded by NoduleIZ_MtrunA17Chr1g0171221.
- NoduleIZ_WATER[C] [C] -> BacteroidIZ_cpd00001 [extracellular space]. EXCT for MNXM2, no gene assigned.
- BacteroidIZ_cpd00001 [cytosol] <-> BacteroidIZ_cpd00001 [extracellular space]. H2O (water) transport via diffusion, encoded by BacteroidIZ_Spontaneous_4.
- BacteroidIZ_cpd00001 [extracellular space] -> NoduleIZ_WATER[C] [C]. EXCT rev MNXM2, no gene assigned.
- NoduleIZ_WATER[H] + NoduleIZ_GTP[H] -> NoduleIZ_PROTON[H] + NoduleIZ_Pi[H] + NoduleIZ_GDP[H] in the H. heterotrimeric G-protein GTPase, encoded by NoduleIZ_MtrunA17Chr8g0340811.
- 2 NoduleIZ_PROTON[H] + NoduleIZ_AMMONIA[H] + NoduleIZ_2-OXOBUTANOATE[H] + NoduleIZ_SUC[H] <-> NoduleIZ_WATER[H] + NoduleIZ_O-SUCCINYL-L-HOMOSERINE[H] in the H. METBALT-RXN, encoded by NoduleIZ_MtrunA17Chr7g0217761.
- NoduleIZ_WATER[H] + NoduleIZ_Oxidized-flavodoxins[H] + NoduleIZ_CARBON-MONOXIDE[H] <-> NoduleIZ_CARBON-DIOXIDE[H] + NoduleIZ_Reduced-flavodoxins[H] in the H. carbon-monoxide dehydrogenase (acceptor), no gene assigned.
- 2 NoduleIZ_S-ADENOSYLMETHIONINE[H] + NoduleIZ COPROPORPHYRINOGEN III[H] <-> 2 NoduleIZ_CARBON-DIOXIDE[H] + 2 NoduleIZ_MET[H] + NoduleIZ_PROTOPORPHYRINOGEN[H] + 2 NoduleIZ_CH33ADO[H] in the H. coproporphyrinogen dehydrogenase, encoded by NoduleIZ_MtrunA17Chr5g0448441.
- NoduleIZ_CO-A[H] + NoduleIZ_NAD[H] + NoduleIZ_PYRUVATE[H] <-> NoduleIZ_CARBON-DIOXIDE[H] + NoduleIZ_NADH[H] + NoduleIZ_ACETYL-COA[H] in the H. PYRUVDEH-RXN, encoded by NoduleIZ_MtrunA17Chr3g0116801.
- NoduleIZ_NADP[H] + NoduleIZ_NADH[H] <-> NoduleIZ_NAD[H] + NoduleIZ_NADPH[H] in the H. NADP NAD, no gene assigned.
- NoduleIZ_PROTON[H] + NoduleIZ_NADPH[H] + NoduleIZ_Quinones[H] <-> NoduleIZ_NADP[H] + NoduleIZ_Reduced-Quinones[H] in the H. NAD(P)H dehydrogenase (quinone), encoded by NoduleIZ_MtrunA17Chr2g0281301.
- NoduleIZ_MAL[H] + NoduleIZ_NADP[H] <-> NoduleIZ_PROTON[H] + NoduleIZ OXALACETIC ACID[H] + NoduleIZ_NADPH[H] in the H. malate dehydrogenase [NAD(P)+], encoded by NoduleIZ_MtrunA17Chr1g0167651 or NoduleIZ_MtrunA17Chr1g0187751 or NoduleIZ_MtrunA17Chr8g0360501.
- NoduleIZ_CYS[H] + NoduleIZ_O-SUCCINYL-L-HOMOSERINE[H] <-> NoduleIZ_PROTON[H] + NoduleIZ_L-CYSTATHIONINE[H] + NoduleIZ_SUC[H] in the H. cystathionine γ-synthase, encoded by NoduleIZ_MtrunA17Chr7g0217761.
- 2 NoduleIZ_WATER[H] + NoduleIZ_NAD[H] + NoduleIZ L-DELTA1-PYRROLINE 5-CARBOXYLATE[H] <-> NoduleIZ_PROTON[H] + NoduleIZ_GLT[H] + NoduleIZ_NADH[H] in the H. 1-pyrroline-5-carboxylate dehydrogenase, no gene assigned.
- NoduleIZ_PROTON[H] + NoduleIZ_NADH[H] + NoduleIZ_PLASTOQUINONE[H] <-> NoduleIZ_NAD[H] + NoduleIZ_PLASTOQUINOL-1 in the H. NAD(P)H dehydrogenase (plastoquinone), encoded by NoduleIZ_MtrunA17Chr7g0232021.
- 3 NoduleIZ_WATER[H] + 3 NoduleIZ_Oxidized-flavodoxins[H] + NoduleIZ_HS[H] <-> 2 NoduleIZ_PROTON[H] + 3 NoduleIZ_Reduced-flavodoxins[H] + NoduleIZ_SO3[H] in the H. sulfite reductase, encoded by NoduleIZ_MtrunA17Chr4g0039381.
- NoduleIZ_ATP[H] + NoduleIZ_URIDINE[H] <-> NoduleIZ_PROTON[H] + NoduleIZ_ADP[H] + NoduleIZ_UMP[H] in the H. uridine kinase, encoded by NoduleIZ_MtrunA17Chr4g0043981.
- NoduleIZ_ATP[H] + NoduleIZ_GDP[H] <-> NoduleIZ_ADP[H] + NoduleIZ_GTP[H] in the H. GDPKIN-RXN, encoded by NoduleIZ_MtrunA17Chr8g0335791 or NoduleIZ_MtrunA17Chr8g0388131.
- NoduleIZ_Oxidized-flavodoxins[H] + NoduleIZ_SUC[H] <-> NoduleIZ_FUM[H] + NoduleIZ_Reduced-flavodoxins[H] in the H. succinate dehydrogenase, encoded by NoduleIZ_MtrunA17Chr7g0230101.
- NoduleIZ_FUM[H] + NoduleIZ_L-ASPARTATE[H] -> NoduleIZ_PROTON[H] + NoduleIZ_SUC[H] + NoduleIZ_IMINOASPARTATE[H] in the H. L-aspartate : fumarate oxidoreductase (deaminating), encoded by NoduleIZ_MtrunA17Chr6g0450691.
- NoduleIZ_MAL[C] [C] + NoduleIZ OXALACETIC ACID[H] [H] <-> NoduleIZ_MAL[H] [H] + NoduleIZ OXALACETIC ACID[C] [C]. THC OAA MAL, no gene assigned.
- NoduleIZ OXALACETIC ACID[C] [C] + NoduleIZ_2-KETOGLUTARATE[M] [M] <-> NoduleIZ_2-KETOGLUTARATE[C] [C] + NoduleIZ OXALACETIC ACID[M] [M]. TMC 2KG OAA, no gene assigned.
- NoduleIZ_MAL[C] [C] + NoduleIZ_2-KETOGLUTARATE[H] [H] <-> NoduleIZ_2-KETOGLUTARATE[C] [C] + NoduleIZ_MAL[H] [H]. THC 2KG MAL, no gene assigned.
- NoduleIZ_MAL[C] [C] + NoduleIZ_2-KETOGLUTARATE[M] [M] <-> NoduleIZ_2-KETOGLUTARATE[C] [C] + NoduleIZ_MAL[M] [M]. TMC 2KG MAL, no gene assigned.
- NoduleIZ_2-KETOGLUTARATE[M] [M] + NoduleIZ_SUC[C] [C] <-> NoduleIZ_2-KETOGLUTARATE[C] [C] + NoduleIZ_SUC[M] [M]. TMC 2KG SUC, no gene assigned.
- 2 NoduleIZ_PROTON[X] [compartment X] + NoduleIZ_2-KETOGLUTARATE[X] [compartment X] <-> 2 NoduleIZ_PROTON[C] [C] + NoduleIZ_2-KETOGLUTARATE[C] [C]. TXC 2-KETOGLUTARATE, no gene assigned.
- NoduleIZ_PROTON[M] [M] + NoduleIZ_L-ASPARTATE[M] [M] <-> NoduleIZ_PROTON[C] [C] + NoduleIZ_L-ASPARTATE[C] [C]. TMC L-ASPARTATE, no gene assigned.
- NoduleIZ_PROTON[C] [C] + NoduleIZ_L-CITRULLINE[C] [C] + NoduleIZ_LYS[M] [M] <-> NoduleIZ_LYS[C] [C] + NoduleIZ_PROTON[M] [M] + NoduleIZ_L-CITRULLINE[M] [M]. TMC LYS CITRULLINE, no gene assigned.
- NoduleIZ_PROTON[C] [C] + NoduleIZ_CIS-ACONITATE[C] [C] + NoduleIZ_MAL[M] [M] <-> NoduleIZ_MAL[C] [C] + NoduleIZ_PROTON[M] [M] + NoduleIZ_CIS-ACONITATE[M] [M]. TMC MAL ACONITATE, no gene assigned.
- NoduleIZ_PROTON[C] [C] + NoduleIZ_CIS-ACONITATE[C] [C] + NoduleIZ OXALACETIC ACID[M] [M] <-> NoduleIZ OXALACETIC ACID[C] [C] + NoduleIZ_PROTON[M] [M] + NoduleIZ_CIS-ACONITATE[M] [M]. TMC OAA ACONITATE, no gene assigned.
- NoduleIZ_PROTON[C] [C] + NoduleIZ_L-CITRULLINE[C] [C] + NoduleIZ_L-ORNITHINE[M] [M] <-> NoduleIZ_PROTON[M] [M] + NoduleIZ_L-CITRULLINE[M] [M] + NoduleIZ_L-ORNITHINE[C] [C]. TMC ORNITHINE CITRULLINE, no gene assigned.
- NoduleIZ_PROTON[M] [M] + NoduleIZ_PYRUVATE[M] [M] <-> NoduleIZ_PROTON[C] [C] + NoduleIZ_PYRUVATE[C] [C]. TMC PYRUVATE H+, no gene assigned.
- 2 NoduleIZ_PROTON[M] [M] + NoduleIZ_Pi[M] [M] <-> 2 NoduleIZ_PROTON[C] [C] + NoduleIZ_Pi[C] [C]. TMC Pi H+, no gene assigned.
- NoduleIZ_PROTON[C] [C] + NoduleIZ_CIS-ACONITATE[C] [C] + NoduleIZ_SUC[M] [M] <-> NoduleIZ_PROTON[M] [M] + NoduleIZ_CIS-ACONITATE[M] [M] + NoduleIZ_SUC[C] [C]. TMC SUC ACONITATE, no gene assigned.
- 2 NoduleIZ_PROTON[M] [M] + NoduleIZ_THF[M] [M] <-> 2 NoduleIZ_PROTON[C] [C] + NoduleIZ_THF[C] [C]. TMC THF, no gene assigned.
- NoduleIZ_PROTON[X] [compartment X] + NoduleIZ_GLT[X] [compartment X] <-> NoduleIZ_PROTON[C] [C] + NoduleIZ_GLT[C] [C]. TXC GLT, no gene assigned.
- NoduleIZ_PROTON[X] [compartment X] + NoduleIZ_GLYOX[X] [compartment X] <-> NoduleIZ_PROTON[C] [C] + NoduleIZ_GLYOX[C] [C]. TXC GLYOX, no gene assigned.
- NoduleIZ_PROTON[X] [compartment X] + NoduleIZ_L-ASPARTATE[X] [compartment X] <-> NoduleIZ_PROTON[C] [C] + NoduleIZ_L-ASPARTATE[C] [C]. TXC L-ASPARTATE, no gene assigned.
- 2 NoduleIZ_PROTON[X] [compartment X] + NoduleIZ OXALACETIC ACID[X] [compartment X] <-> 2 NoduleIZ_PROTON[C] [C] + NoduleIZ OXALACETIC ACID[C] [C]. TXC OAA, no gene assigned.
- NoduleIZ_NADP[C] + NoduleIZ_MAL[C] <-> NoduleIZ_PROTON[C] + NoduleIZ_NADPH[C] + NoduleIZ OXALACETIC ACID[C] in the C. malate dehydrogenase [NAD(P)+], encoded by NoduleIZ_MtrunA17Chr1g0167651 or NoduleIZ_MtrunA17Chr1g0187751.
- NoduleIZ_PROTON[C] + NoduleIZ_NADP[C] + 2 NoduleIZ_FE+2[C] <-> NoduleIZ_NADPH[C] + 2 NoduleIZ_FE+3[C] in the C. ferric-chelate reductase (NADPH), encoded by NoduleIZ_Medtr7g037970.1.
- 0.25 NoduleIZ_ATP[C] [C] + NoduleIZ_FE+3[C] [C] -> 0.25 NoduleIZ_PROTON[C] [C] + 0.25 NoduleIZ_Pi[C] [C] + 0.25 NoduleIZ_ADP[C] [C] + BacteroidIZ_cpd10516 [extracellular space]. EXCT for MNXM196, no gene assigned.
- BacteroidIZ_cpd00001 [cytosol] + BacteroidIZ_cpd00002 [cytosol] + BacteroidIZ_cpd10516 [extracellular space] + 2 BacteroidIZ_cpd00137 [extracellular space] -> BacteroidIZ_cpd00067 [cytosol] + BacteroidIZ_cpd00009 [cytosol] + BacteroidIZ_cpd00008 [cytosol] + 2 BacteroidIZ_cpd00137 [cytosol] + BacteroidIZ_cpd10516 [cytosol]. iron III dicitrate transport via ABC system, encoded by BacteroidIZ_smb21430.
- BacteroidIZ_cpd00006 + BacteroidIZ_cpd11479 <-> BacteroidIZ_cpd00005 + BacteroidIZ_cpd00067 + BacteroidIZ_cpd11486 in the cytosol. 3-oxohexanoyl-ACP dehydrogenase, encoded by BacteroidIZ_smc00572.
- BacteroidIZ_cpd00067 + BacteroidIZ_cpd00004 + BacteroidIZ_cpd11471 -> BacteroidIZ_cpd00003 + BacteroidIZ_cpd11470 in the cytosol. trans-Oct-2-enoyl-ACP reductase, encoded by BacteroidIZ_smc00326.
- BacteroidIZ_cpd00003 + BacteroidIZ_cpd00130 -> BacteroidIZ_cpd00020 + BacteroidIZ_cpd00004 + BacteroidIZ_cpd00011 in the cytosol. NAD-dependent malic enzyme, encoded by BacteroidIZ_smc00169.
- BacteroidIZ_cpd00067 + BacteroidIZ_cpd00004 + BacteroidIZ_cpd11475 -> BacteroidIZ_cpd00003 + BacteroidIZ_cpd11474 in the cytosol. trans-Dec-2-enoyl-ACP reductase, encoded by BacteroidIZ_smc00326.
- BacteroidIZ_cpd00067 + BacteroidIZ_cpd11492 + BacteroidIZ_cpd11474 -> BacteroidIZ_cpd00011 + BacteroidIZ_cpd11493 + BacteroidIZ_cpd11489 in the cytosol. 3-oxo-dodecanoyl-ACP synthase, encoded by BacteroidIZ_smc00574 and BacteroidIZ_smc00327.
- BacteroidIZ_cpd00006 + BacteroidIZ_cpd11480 <-> BacteroidIZ_cpd00005 + BacteroidIZ_cpd00067 + BacteroidIZ_cpd11489 in the cytosol. 3-oxo-dodecanoyl-ACP dehydrogenase, encoded by BacteroidIZ_smc00572.
- BacteroidIZ_cpd00067 + BacteroidIZ_cpd11492 + BacteroidIZ_cpd11470 -> BacteroidIZ_cpd00011 + BacteroidIZ_cpd11493 + BacteroidIZ_cpd11487 in the cytosol. 3-oxodecanoyl-ACP synthase, encoded by BacteroidIZ_smc00574 and BacteroidIZ_smc00327.
- BacteroidIZ_cpd00006 + BacteroidIZ_cpd11482 <-> BacteroidIZ_cpd00005 + BacteroidIZ_cpd00067 + BacteroidIZ_cpd11487 in the cytosol. 3-oxydecanoyl-ACP dehydrogenase, encoded by BacteroidIZ_smc00572.
- BacteroidIZ_cpd00067 + BacteroidIZ_cpd00004 + BacteroidIZ_cpd11469 -> BacteroidIZ_cpd00003 + BacteroidIZ_cpd11468 in the cytosol. trans-Dodec-2-enoyl-ACP reductase, encoded by BacteroidIZ_smc00326.
- BacteroidIZ_cpd00001 + BacteroidIZ_cpd00003 + BacteroidIZ_cpd01324 -> 2 BacteroidIZ_cpd00067 + BacteroidIZ_cpd00004 + BacteroidIZ_cpd00119 in the cytosol. Histidinal dehydrogenase, encoded by BacteroidIZ_smc02307.
- BacteroidIZ_cpd00067 + BacteroidIZ_cpd00004 + BacteroidIZ_cpd11467 -> BacteroidIZ_cpd00003 + BacteroidIZ_cpd11466 in the cytosol. trans-Tetradec-2-enoyl-ACP reductase, encoded by BacteroidIZ_smc00326.
- BacteroidIZ_cpd00067 + BacteroidIZ_cpd11492 + BacteroidIZ_cpd11466 -> BacteroidIZ_cpd00011 + BacteroidIZ_cpd11493 + BacteroidIZ_cpd11485 in the cytosol. 3-oxohexadecanoyl-ACP synthase, encoded by BacteroidIZ_smc00574 and BacteroidIZ_smc00327.
- BacteroidIZ_cpd00006 + BacteroidIZ_cpd11481 <-> BacteroidIZ_cpd00005 + BacteroidIZ_cpd00067 + BacteroidIZ_cpd11485 in the cytosol. 3-oxohexadecanoyl-ACP dehydrogenase, encoded by BacteroidIZ_smc00572.
- BacteroidIZ_cpd00006 + BacteroidIZ_cpd11484 <-> BacteroidIZ_cpd00005 + BacteroidIZ_cpd00067 + BacteroidIZ_cpd11491 in the cytosol. 3-oxo-tetradecanoyl-ACP dehydrogenase, encoded by BacteroidIZ_smc00572.
- BacteroidIZ_cpd00067 + BacteroidIZ_cpd00004 + BacteroidIZ_cpd11477 -> BacteroidIZ_cpd00003 + BacteroidIZ_cpd11476 in the cytosol. trans-Hexadec-2-enoyl-ACP reductase, encoded by BacteroidIZ_smc00326.
- BacteroidIZ_cpd00067 + BacteroidIZ_cpd11492 + BacteroidIZ_cpd11476 -> BacteroidIZ_cpd00011 + BacteroidIZ_cpd11493 + BacteroidIZ_cpd11570 in the cytosol. 3-oxooctadecanoyl-ACP synthase, encoded by BacteroidIZ_smc00574 and BacteroidIZ_smc00327.
- BacteroidIZ_cpd00005 + BacteroidIZ_cpd00067 + BacteroidIZ_cpd11570 <-> BacteroidIZ_cpd00006 + BacteroidIZ_cpd11571 in the cytosol. 3-oxooctadecanoyl-ACP dehydrogenase, encoded by BacteroidIZ_smc00572.
- BacteroidIZ_cpd11571 <-> BacteroidIZ_cpd00001 + BacteroidIZ_cpd11572 in the cytosol. (R)-3-hydroxy-octadecanoyl-ACP dehydratase, encoded by BacteroidIZ_smc02092 or BacteroidIZ_smc00328.
- BacteroidIZ_cpd00001 + BacteroidIZ_cpd00807 -> BacteroidIZ_cpd00009 + BacteroidIZ_cpd00641 in the cytosol. L-Histidinol-phosphate phosphohydrolase, encoded by BacteroidIZ_smc04042.
- BacteroidIZ_cpd00002 + BacteroidIZ_cpd02826 <-> BacteroidIZ_cpd00009 + BacteroidIZ_cpd00008 + BacteroidIZ_cpd02140 in the cytosol. 2 Formamido N1 5 phosphoribosylacetamidine cyclo ligase, encoded by BacteroidIZ_smc00615.
- BacteroidIZ_cpd00002 + BacteroidIZ_cpd00242 + BacteroidIZ_cpd02140 -> BacteroidIZ_cpd00067 + BacteroidIZ_cpd00009 + BacteroidIZ_cpd00008 + BacteroidIZ_cpd02893 in the cytosol. NCAIR synthetase and NCAIR mutase, encoded by BacteroidIZ_smc04001 and BacteroidIZ_smc04002.
- BacteroidIZ_cpd00067 + BacteroidIZ_cpd00004 + BacteroidIZ_cpd11572 -> BacteroidIZ_cpd00003 + BacteroidIZ_cpd15268 in the cytosol. trans-Octadec-2-enoyl-ACP reductase, encoded by BacteroidIZ_smc00326.
- BacteroidIZ_cpd15268 + BacteroidIZ_cpdPG14 -> BacteroidIZ_cpd11493 + BacteroidIZ_cpdSL22 in the cytosol. C18:0-SN-glycerol-3-phosphate acetyltransferase (C18:1), encoded by BacteroidIZ_smc00714.
- BacteroidIZ_cpd00009 + BacteroidIZ_cpdUS12 <-> BacteroidIZ_cpd11493 + BacteroidIZ_cpdPG1 in the cytosol. C16:1-SN-glycerol-3-phosphate acetyltransferase reaction 1, encoded by BacteroidIZ_smc01784.
- BacteroidIZ_cpd00009 + BacteroidIZ_cpd11476 <-> BacteroidIZ_cpd11493 + BacteroidIZ_cpdPG7 in the cytosol. C16:0-SN-glycerol-3-phosphate acetyltransferase reaction 1, encoded by BacteroidIZ_smc01784.
- BacteroidIZ_cpd00009 + BacteroidIZ_cpdUS16 <-> BacteroidIZ_cpd11493 + BacteroidIZ_cpdPG13 in the cytosol. C18:1-SN-glycerol-3-phosphate acetyltransferase reaction 1, encoded by BacteroidIZ_smc01784.
- BacteroidIZ_cpdUS16 + BacteroidIZ_cpdOL1 <-> BacteroidIZ_cpd11493 + BacteroidIZ_cpdOL2 in the cytosol. Ornithine lipid biosynthesis (C16:0/C18:1), encoded by BacteroidIZ_smc01116.
- BacteroidIZ_cpd00064 + BacteroidIZ_cpd15268 <-> BacteroidIZ_cpd11493 + BacteroidIZ_cpdOL3 in the cytosol. Lyso-ornithine lipid biosynthesis (C18:0), encoded by BacteroidIZ_smc01127.
- BacteroidIZ_cpdUS12 + BacteroidIZ_cpdOL3 <-> BacteroidIZ_cpd11493 + BacteroidIZ_cpdOL4 in the cytosol. Ornithine lipid biosynthesis (C18:0/C16:1), encoded by BacteroidIZ_smc01116.
- BacteroidIZ_cpd00064 + BacteroidIZ_cpdUS16 <-> BacteroidIZ_cpd11493 + BacteroidIZ_cpdOL7 in the cytosol. Lyso-ornithine lipid biosynthesis (C18:1), encoded by BacteroidIZ_smc01127.
- BacteroidIZ_cpdUS16 + BacteroidIZ_cpdOL7 <-> BacteroidIZ_cpd11493 + BacteroidIZ_cpdOL8 in the cytosol. Ornithine lipid biosynthesis (C18:1/C18:1), encoded by BacteroidIZ_smc01116.
- BacteroidIZ_cpdUS16 + BacteroidIZ_cpdOL3 <-> BacteroidIZ_cpd11493 + BacteroidIZ_cpdOL9 in the cytosol. Ornithine lipid biosynthesis (C18:0/C18:1), encoded by BacteroidIZ_smc01116.
- BacteroidIZ_cpd00017 + BacteroidIZ_cpdOL9 -> BacteroidIZ_cpd00067 + BacteroidIZ_cpd00019 + BacteroidIZ_cpdOL11 in the cytosol. OL(C18:0/C18:1) cyclopropanation, encoded by BacteroidIZ_smc02654.
- BacteroidIZ_cpd00017 + BacteroidIZ_cpdPE2 <-> BacteroidIZ_cpd00067 + BacteroidIZ_cpd00019 + BacteroidIZ_cpdMMPE1 in the cytosol. PE methylation (34:2), encoded by BacteroidIZ_smc00414.
- BacteroidIZ_cpd00017 + BacteroidIZ_cpdMMPE1 <-> BacteroidIZ_cpd00067 + BacteroidIZ_cpd00019 + BacteroidIZ_cpdDMPE1 in the cytosol. MMPE methylation (34:2), encoded by BacteroidIZ_smc00414.
- BacteroidIZ_cpd00017 + BacteroidIZ_cpdDMPE1 <-> BacteroidIZ_cpd00067 + BacteroidIZ_cpd00019 + BacteroidIZ_cpdPC1 in the cytosol. DMPE methylation (34:2), encoded by BacteroidIZ_smc00414.
- BacteroidIZ_cpd00017 + BacteroidIZ_cpdPE4 <-> BacteroidIZ_cpd00067 + BacteroidIZ_cpd00019 + BacteroidIZ_cpdMMPE2 in the cytosol. PE methylation (34:1), encoded by BacteroidIZ_smc00414.
- BacteroidIZ_cpd00017 + BacteroidIZ_cpdMMPE2 <-> BacteroidIZ_cpd00067 + BacteroidIZ_cpd00019 + BacteroidIZ_cpdDMPE2 in the cytosol. MMPE methylation (34:1), encoded by BacteroidIZ_smc00414.
- BacteroidIZ_cpd00017 + BacteroidIZ_cpdDMPE2 <-> BacteroidIZ_cpd00067 + BacteroidIZ_cpd00019 + BacteroidIZ_cpdPC2 in the cytosol. DMPE methylation (34:1), encoded by BacteroidIZ_smc00414.
- BacteroidIZ_cpd00017 + BacteroidIZ_cpdPE9 <-> BacteroidIZ_cpd00067 + BacteroidIZ_cpd00019 + BacteroidIZ_cpdMMPE6 in the cytosol. PE methylation (36:2), encoded by BacteroidIZ_smc00414.
- BacteroidIZ_cpd00017 + BacteroidIZ_cpdMMPE6 <-> BacteroidIZ_cpd00067 + BacteroidIZ_cpd00019 + BacteroidIZ_cpdDMPE3 in the cytosol. MMPE methylation (36:2), encoded by BacteroidIZ_smc00414.
- BacteroidIZ_cpd00017 + BacteroidIZ_cpdDMPE3 <-> BacteroidIZ_cpd00067 + BacteroidIZ_cpd00019 + BacteroidIZ_cpdPC6 in the cytosol. DMPE methylation (36:2), encoded by BacteroidIZ_smc00414.
- 2 BacteroidIZ_cpd00017 + BacteroidIZ_cpd00774 <-> BacteroidIZ_cpd00067 + 2 BacteroidIZ_cpd00019 + BacteroidIZ_cpd01620 in the cytosol. Uroporphyrin-III C-methyltransferase, encoded by BacteroidIZ_smc04284.
- BacteroidIZ_cpd00017 + BacteroidIZ_cpd01620 <-> BacteroidIZ_cpd00067 + BacteroidIZ_cpd00019 + BacteroidIZ_cpd03420 in the cytosol. Precorrin-2 C(20)-methyltransferase, encoded by BacteroidIZ_smc03191.
- 0.5 BacteroidIZ_cpd00007 + BacteroidIZ_cpd03420 <-> BacteroidIZ_cpd03833 in the cytosol. Precorrin-3B synthase, encoded by BacteroidIZ_smc03193.